Peptidoglycan biosynthesis in Chlorobaculum tepidum TLS
Subsystem of No description (dengxiao01/model_contorl), a genome-scale metabolic model of Chlorobaculum tepidum TLS. It holds 3 reactions and 3 genes.
The model file names no subsystems; reactions are grouped by the subsystem or pathway that their identifiers have in BiGG, VMH, KEGG or MetaCyc, so a group may be only a fragment of its pathway.

1. mnxr109723, EC 3.6.1.27
   di-trans,octa-cis-undecaprenyl diphosphate + H2O ⇌ H(+) + di-trans,octa-cis-undecaprenyl phosphate + phosphate  (generic compartment 1)
   Genes: uppP;bacA;upk;CT0329

2. mnxr109725, EC 2.7.8.13
   UMP + di-trans-octa-cis-undecaprenyl diphospho-N-acetyl-alpha-D-muramoyl-L-alanyl-D-glutamyl-meso-2,6-diaminopimeloyl-D-alanyl-D-alanine ⇌ UDP-N-acetyl-alpha-D-muramoyl-L-alanyl-gamma-D-glutamyl-meso-2,6-diaminopimeloyl-D-alanyl-D-alanine + di-trans,octa-cis-undecaprenyl phosphate  (generic compartment 1)
   Genes: mraY;CT0037

3. mnxr151860, EC 2.4.1.227
   UDP + H(+) + di-trans-octa-cis-undecaprenyl diphospho-[N-acetyl-alpha-D-glucosaminyl-(1->4)]-N-acetyl-alpha-D-muramoyl-L-alanyl-D-glutamyl-meso-2,6-diaminopimeloyl-D-alanyl-D-alanine ⇌ UDP-N-acetyl-alpha-D-glucosamine + di-trans-octa-cis-undecaprenyl diphospho-N-acetyl-alpha-D-muramoyl-L-alanyl-D-glutamyl-meso-2,6-diaminopimeloyl-D-alanyl-D-alanine  (generic compartment 1)
   Genes: murG;CT0034